Lactobacillus plantarum strain NAB1 (Tjmoutinho/Lactobacillus): Pyrimidine metabolism
Organism: Lactiplantibacillus plantarum
43 reactions and 42 genes.
The model file names no subsystems; reactions are grouped by the subsystem or pathway that their identifiers have in BiGG, VMH, KEGG or MetaCyc, so a group may be only a fragment of its pathway.

1. ATP:CMP phosphotransferase (rxn00364_c), EC 2.7.4.14, 2.7.4.25
   ATP + CMP + H+ ⇌ ADP + CDP  (cytosol)
   Genes: 1590_._226_._peg_._2047

2. 2'-Deoxycytidine diphosphate:oxidized-thioredoxin 2'-oxidoreductase (rxn06076_c), EC 1.17.4.1
   CDP + trdrd → H2O + dCDP + trdox  (cytosol)
   Genes: 1590_._226_._peg_._1899 and 1590_._226_._peg_._1900 and 1590_._226_._peg_._279

3. ATP:dCDP phosphotransferase (rxn01673_c), EC 2.7.4.6
   ATP + dCDP ⇌ ADP + dCTP  (cytosol)
   Genes: 1590_._226_._peg_._2445

4. ATP:dCMP phosphotransferase (rxn01219_c), EC 2.7.4.14, 2.7.4.25
   ATP + H+ + dCMP ⇌ ADP + dCDP  (cytosol)
   Genes: 1590_._226_._peg_._2047

5. NADPH:oxidized-thioredoxin oxidoreductase (rxn05289_c), EC 1.6.4.5, 1.8.1.9
   NADPH + H+ + trdox ⇌ NADP + trdrd  (cytosol)
   Genes: 1590_._226_._peg_._1831 or 1590_._226_._peg_._201

6. 2'-Deoxyuridine 5'-triphosphate:oxydized-thioredoxin 2'-oxidoreductase (rxn05235_c), EC 1.17.4.2
   CTP + trdrd → H2O + dCTP + trdox  (cytosol)
   Genes: 1590_._226_._peg_._3539

7. 2'-Deoxyuridine 5'-triphosphate:oxydized-thioredoxin 2'-oxidoreductase (rxn05236_c), EC 1.17.4.2
   UTP + trdrd → H2O + dUTP + trdox  (cytosol)
   Genes: 1590_._226_._peg_._3539

8. ATP:dUDP phosphotransferase (rxn01678_c), EC 2.7.4.6
   ATP + dUDP ⇌ ADP + dUTP  (cytosol)
   Genes: 1590_._226_._peg_._2445

9. dUTP nucleotidohydrolase (rxn01519_c), EC 3.6.1.19, 3.6.1.23
   H2O + dUTP → PPi + 2 H+ + dUMP  (cytosol)
   Genes: 1590_._226_._peg_._1980 or 1590_._226_._peg_._3247

10. ATP:deoxyuridine 5'-phosphotransferase (rxn01518_c), EC 2.7.1.21
   ATP + Deoxyuridine ⇌ ADP + H+ + dUMP  (cytosol)
   Genes: 1590_._226_._peg_._1205

11. ATP:dUMP phosphotransferase (rxn01517_c), EC 2.7.4.4, 2.7.4.9
   ATP + H+ + dUMP ⇌ ADP + dUDP  (cytosol)
   Genes: 1590_._226_._peg_._1547

12. 5,10-Methylenetetrahydrofolate:dUMP C-methyltransferase (rxn01520_c), EC 2.1.1.45
   5-10-Methylenetetrahydrofolate + dUMP → dTMP + Dihydrofolate  (cytosol)
   Genes: 1590_._226_._peg_._2036

13. ATP:thymidine 5'-phosphotransferase (rxn01143_c), EC 2.7.1.21
   ATP + Thymidine ⇌ ADP + H+ + dTMP  (cytosol)
   Genes: 1590_._226_._peg_._1205

14. ATP:dTMP phosphotransferase (rxn01513_c), EC 2.7.4.12, 2.7.4.13, 2.7.4.9
   ATP + H+ + dTMP ⇌ ADP + dTDP  (cytosol)
   Genes: 1590_._226_._peg_._1890

15. ATP:dTDP phosphotransferase (rxn01512_c), EC 2.7.4.6
   ATP + dTDP ⇌ ADP + TTP  (cytosol)
   Genes: 1590_._226_._peg_._2445

16. 2'-Deoxyuridine 5'-diphosphate:oxidized-thioredoxin 2'-oxidoreductase (rxn06075_c), EC 1.17.4.1
   UDP + trdrd → H2O + dUDP + trdox  (cytosol)
   Genes: 1590_._226_._peg_._1899 and 1590_._226_._peg_._1900 and 1590_._226_._peg_._279

17. ATP:CDP phosphotransferase (rxn00409_c), EC 2.7.4.6
   ATP + CDP ⇌ ADP + CTP  (cytosol)
   Genes: 1590_._226_._peg_._2445

18. UTP:ammonia ligase(ADP-forming) (rxn00410_c), EC 6.3.4.2
   ATP + NH3 + UTP ⇌ ADP + Phosphate + CTP + 2 H+  (cytosol)
   Genes: 1590_._226_._peg_._474 or 1590_._226_._peg_._1817

19. dCMP aminohydrolase (rxn01217_c), EC 3.5.4.12
   H2O + H+ + dCMP → NH3 + dUMP  (cytosol)
   Genes: 1590_._226_._peg_._2265

20. Orotidine-5'-phosphate:diphosphate phospho-alpha-D-ribosyl-transferase (rxn01362_c), EC 2.4.2.10
   PRPP + Orotate → PPi + H+ + Orotidylic acid  (cytosol)
   Genes: 1590_._226_._peg_._298 or 1590_._226_._peg_._320

21. orotidine-5'-phosphate carboxy-lyase (UMP-forming) (rxn00710_c), EC 4.1.1.23
   H+ + Orotidylic acid → CO2 + UMP  (cytosol)
   Genes: 1590_._226_._peg_._299

22. GTP:uridine 5'-phosphotransferase (rxn00713_c), EC 2.7.1.48
   GTP + Uridine ⇌ GDP + H+ + UMP  (cytosol)
   Genes: 1590_._226_._peg_._1497

23. ATP:UMP phosphotransferase (rxn00119_c), EC 2.7.4.14, 2.7.4.22, 2.7.4.4
   ATP + H+ + UMP ⇌ ADP + UDP  (cytosol)
   Genes: 1590_._226_._peg_._2576 or 1590_._226_._peg_._1547

24. ATP:uridine 5'-phosphotransferase (rxn00709_c), EC 2.7.1.48
   ATP + Uridine ⇌ ADP + H+ + UMP  (cytosol)
   Genes: 1590_._226_._peg_._1497

25. ITP:uridine 5'-phosphotransferase (rxn00715_c), EC 2.7.1.48
   ITP + Uridine ⇌ H+ + IDP + UMP  (cytosol)
   Genes: 1590_._226_._peg_._1497

26. ITP:cytidine 5'-phosphotransferase (rxn00707_c), EC 2.7.1.48
   ITP + Cytidine ⇌ CMP + H+ + IDP  (cytosol)
   Genes: 1590_._226_._peg_._2047

27. (S)-Dihydroorotate amidohydrolase (rxn01465_c), EC 3.5.2.3
   H2O + S-Dihydroorotate ⇌ H+ + N-Carbamoyl-L-aspartate  (cytosol)
   Genes: 1590_._226_._peg_._303

28. GTP:cytidine 5'-phosphotransferase (rxn00369_c), EC 2.7.1.-, 2.7.1.48
   GTP + Cytidine ⇌ GDP + CMP + H+  (cytosol)
   Genes: 1590_._226_._peg_._1497

29. 2',3'-Cyclic CMP 3'-nucleotidohydrolase (rxn02762_c), EC 3.1.4.16
   H2O + 2',3'-Cyclic CMP → H+ + 3'-CMP  (cytosol)
   Genes: 1590_._226_._peg_._3240

30. 5,6-Dihydrouracil:NAD+ oxidoreductase (rxn00719_c), EC 1.3.1.1
   NAD + Hydrouracil ⇌ NADH + H+ + Uracil  (cytosol)
   Genes: 1590_._226_._peg_._2169

31. uracil hydro-lyase (adding D-ribose 5-phosphate;pseudouridine-5'-phosphate-forming) (rxn00776_c), EC 3.2.-.-, 4.2.1.70
   Uracil + ribose-5-phosphate → H2O + Pseudouridine 5'-phosphate  (cytosol)
   Genes: 1590_._226_._peg_._123 and 1590_._226_._peg_._2053 and 1590_._226_._peg_._832

32. UMP:diphosphate phospho-alpha-D-ribosyltransferase (rxn00711_c), EC 2.4.2.9
   Uracil + PRPP → PPi + H+ + UMP  (cytosol)
   Genes: (1590_._226_._peg_._1210 or 1590_._226_._peg_._1211) and (1590_._226_._peg_._124 or 1590_._226_._peg_._305 or 1590_._226_._peg_._306)

33. Uridine:phosphate alpha-D-ribosyltransferase (rxn01366_c), EC 2.4.2.2, 2.4.2.3
   Phosphate + Uridine ⇌ Uracil + Ribose 1-phosphate  (cytosol)
   Genes: 1590_._226_._peg_._2964

34. 2',3'-Cyclic UMP 3'-nucleotidohydrolase (rxn02522_c), EC 3.1.4.16
   H2O + 2',3'-Cyclic UMP → H+ + 3'-UMP  (cytosol)
   Genes: 1590_._226_._peg_._3240

35. hydrogen-carbonate:L-glutamine amido-ligase (ADP-forming, carbamate-phosphorylating) (rxn00414_c), EC 6.3.5.5
   H2O + 2 ATP + L-Glutamine + H2CO3 → 2 ADP + Phosphate + L-Glutamate + 2 H+ + Carbamoylphosphate  (cytosol)
   Genes: (1590_._226_._peg_._125 or 1590_._226_._peg_._302 or 1590_._226_._peg_._501) and (1590_._226_._peg_._126 or 1590_._226_._peg_._301 or 1590_._226_._peg_._500)

36. Carbamoyl-phosphate:L-aspartate carbamoyltransferase (rxn01018_c), EC 2.1.3.2
   L-Aspartate + Carbamoylphosphate → Phosphate + H+ + N-Carbamoyl-L-aspartate  (cytosol)
   Genes: 1590_._226_._peg_._304

37. ATP:cytidine 5'-phosphotransferase (rxn00365_c), EC 2.7.1.-, 2.7.1.213, 2.7.1.48
   ATP + Cytidine ⇌ ADP + CMP + H+  (cytosol)
   Genes: 1590_._226_._peg_._1497

38. Deoxycytidine aminohydrolase (rxn01800_c), EC 3.5.4.14, 3.5.4.5
   H2O + H+ + Deoxycytidine → NH3 + Deoxyuridine  (cytosol)
   Genes: 1590_._226_._peg_._1534

39. Cytidine aminohydrolase (rxn01368_c), EC 3.5.4.5
   H2O + H+ + Cytidine → NH3 + Uridine  (cytosol)
   Genes: 1590_._226_._peg_._1534

40. 5,6-Dihydrothymine:NAD+ oxidoreductase (rxn01027_c), EC 1.3.1.1
   NAD + Dihydrothymine ⇌ NADH + H+ + Thymine  (cytosol)
   Genes: 1590_._226_._peg_._2169

41. ATP:UDP phosphotransferase (rxn00117_c), EC 2.7.4.6
   ATP + UDP ⇌ ADP + UTP  (cytosol)
   Genes: 1590_._226_._peg_._2445

42. UTP:L-glutamine amido-ligase (ADP-forming) (rxn00412_c), EC 6.3.4.2
   H2O + ATP + L-Glutamine + UTP → ADP + Phosphate + L-Glutamate + CTP + 2 H+  (cytosol)
   Genes: 1590_._226_._peg_._474 or 1590_._226_._peg_._1817

43. UTP:cytidine 5'-phosphotransferase (rxn00368_c), EC 2.7.1.48
   UTP + Cytidine ⇌ UDP + CMP + H+  (cytosol)
   Genes: 1590_._226_._peg_._1497